One subsystem of 1948480.0 (lanl/friendlyNets), a genome-scale metabolic model of Dehalococcoidia bacterium UBA2158: 10 reactions and 8 genes.
The model file names no subsystems; reactions are grouped by the subsystem or pathway that their identifiers have in BiGG, VMH, KEGG or MetaCyc, so a group may be only a fragment of its pathway.

1. ATP:D-ribose 5-phosphotransferase, EC 2.7.1.15
   D-Ribose + ATP → ADP + H+ + ribose-5-phosphate  (cytosol)
   Genes: MCZ7578590.1 or MCZ7576636.1

2. D-ribose-5-phosphate aldose-ketose-isomerase, EC 5.3.1.6
   ribose-5-phosphate ⇌ D-Ribulose5-phosphate  (cytosol)
   Genes: MCZ7578395.1

3. D-Ribulose-5-phosphate 3-epimerase, EC 5.1.3.1
   D-Ribulose5-phosphate ⇌ D-Xylulose5-phosphate  (cytosol)
   Genes: MCZ7578795.1

4. Sedoheptulose-7-phosphate:D-glyceraldehyde-3-phosphate glycolaldehyde transferase, EC 2.2.1.1
   Glyceraldehyde3-phosphate + Sedoheptulose7-phosphate ⇌ ribose-5-phosphate + D-Xylulose5-phosphate  (cytosol)
   Genes: MCZ7576855.1 or MCZ7576854.1

5. ATP:D-ribose-5-phosphate diphosphotransferase, EC 2.7.6.1
   ATP + ribose-5-phosphate → AMP + H+ + PRPP  (cytosol)

6. D-arabino-hex-3-ulose-6-phosphate formaldehyde-lyase (D-ribulose-5-phosphate-forming), EC 4.1.2.43
   Formaldehyde + D-Ribulose5-phosphate → D-arabino-6-Phospho-hex-3-ulose  (cytosol)

7. D-arabino-hex-3-ulose-6-phosphate isomerase, EC 5.3.1.27
   D-arabino-6-Phospho-hex-3-ulose → 6-O-phosphonato-beta-D-fructofuranose  (cytosol)

8. sedoheptulose-7-phosphate:D-glyceraldehyde-3-phosphate glyceronetransferase, EC 2.2.1.2
   Sedoheptulose7-phosphate + Glyceraldehyde3-phosphate ⇌ D-fructose-6-phosphate + D-Erythrose4-phosphate  (cytosol)
   Genes: MCZ7577650.1

9. Deoxyribokinase, EC 2.7.1.15
   deoxyribose-5-phosphate + ADP + H+ ⇌ Thyminose + ATP  (cytosol)
   Genes: MCZ7578590.1 or MCZ7576636.1

10. D-Glucono-1,5-lactone lactonohydrolase, EC 3.1.1.17
   Gluconolactone + H2O → GLCN + H+  (cytosol)
   Genes: MCZ7576398.1

Subsystem: Pentose phosphate pathway